Aminosugar metabolism in Eubacterium cylindroides T2-87
Subsystem of AGORA 1.03 Eubacterium cylindroides T2-87, a genome-scale metabolic model of Eubacterium cylindroides T2-87. It holds 10 reactions and 11 genes.

reaction | equation | compartment | EC | gene rule | PMID
N-acetylmannosamine 6-phosphate epimerase | N-acetyl-D-mannosamine 6-phosphate(2-) ⇌ N-acetyl-D-glucosamine 6-phosphate(2-) | cytosol | 5.1.3.9 | g.3100.peg.682 or g.3100.peg.1834 or g.3100.peg.593 | -
Phosphoacetylglucosamine Mutase | N-acetyl-D-glucosamine 6-phosphate(2-) ⇌ N-Acetyl-D-glucosamine 1-phosphate | cytosol | 5.4.2.3 | - | -
UDP-N-Acetylglucosamine Diphosphorylase | N-Acetyl-D-glucosamine 1-phosphate + H+ + UTP → Diphosphate + UDP-N-acetyl-alpha-D-glucosamine(2-) | cytosol | 2.7.7.23 | g.3100.peg.607 or g.3100.peg.1058 | -
UDP-N-acetylglucosamine 2-epimerase | UDP-N-acetyl-alpha-D-glucosamine(2-) ⇌ UDP-N-acetyl-D-mannosamine | cytosol | 5.1.3.14 | g.3100.peg.1704 or g.3100.peg.405 | -
beta-1,4-N-acetylmannosaminyltransferase | UDP-N-acetyl-D-mannosamine + Undecaprenyl diphospho N-acetyl-glucosamine ⇌ N-Acetyl-beta-D-mannosaminyl-1,4-N-acetyl-D- glucosaminyldiphosphoundecaprenol + H+ + UDP | cytosol | - | - | -
UDP-N-acetyl-D-glucosamine 2-epimerase (Hydrolysis) | H2O + UDP-N-acetyl-alpha-D-glucosamine(2-) ⇌ N-acetyl-D-mannosamine + H+ + UDP | cytosol | 3.2.1.183, 5.1.3.14, 5.1.3.7 | g.3100.peg.1704 or g.3100.peg.405 | -
UDP-N-Acetylglucosamine 4-Epimerase | UDP-N-acetyl-alpha-D-glucosamine(2-) ⇌ UDP-N-acetyl-D-galactosamine(2-) | cytosol | 5.1.3.2, 5.1.3.7 | g.3100.peg.1547 | -
UDP-N-acetylglucosamine 1-carboxyvinyltransferase (EC 2.5.1.7) | Phosphoenolpyruvate + UDP-N-acetyl-alpha-D-glucosamine(2-) ⇌ phosphate + UDP-N-acetyl-3-O-(1-carboxyvinyl)-D-glucosamine | cytosol | 2.5.1.7 | g.3100.peg.890 | -
Glucosamine-6-Phosphate Deaminase | D-Glucosamine 6-phosphate + H2O → D-Fructose 6-phosphate + Ammonium | cytosol | 3.5.99.6 | g.3100.peg.432 | -
Glutamine-Fructose-6-Phosphate Transaminase | D-Fructose 6-phosphate + L-glutamine → D-Glucosamine 6-phosphate + L-glutamate(1-) | cytosol | 2.6.1.16 | g.3100.peg.626 | -

Genes: g.3100.peg.682, g.3100.peg.1834, g.3100.peg.593, g.3100.peg.432, g.3100.peg.626, g.3100.peg.1704, g.3100.peg.405, g.3100.peg.1547, g.3100.peg.890, g.3100.peg.607, g.3100.peg.1058